One subsystem of 1359159.3 (emmamglass/Bacterial_Pathogens_GENRE_Database), a genome-scale metabolic model of Anaplasma phagocytophilum str. HGE2: 40 reactions and 8 genes.
The model file names no subsystems; reactions are grouped by the subsystem or pathway that their identifiers have in BiGG, VMH, KEGG or MetaCyc, so a group may be only a fragment of its pathway.
Gene identifiers with a prefix, such as aph:APH_0668, appear to be sequence matches in KEGG and can belong to other species.

reaction | equation | compartment | EC | gene rule | PMID
(3R)-3-Hydroxypalmitoyl-[acyl-carrier-protein]:NADP+ oxidoreductase | R-3-hydroxypalmitoyl-acyl-carrierprotein- + NADP + 2 H+ <=> NADPH + 3-oxohexadecanoyl-acp | cytosol | 1.1.1.100, 2.3.1.85, 2.3.1.86 | aph:APH_0668 or tti:THITH_04725 or lyb:C3943_19240 | -
3-oxoacyl-[acyl-carrier-protein] synthase | Myristoyl-ACP + Malonyl-acyl-carrierprotein- <=> 3-oxohexadecanoyl-acp + CO2 + ACP | cytosol | 2.3.1.179, 2.3.1.180, 2.3.1.41 | aph:APH_0930 | -
3-oxo-hexanoyl-[acyl-carrier protein] synthase | Butyryl-ACP + Malonyl-acyl-carrierprotein- <=> 3-Oxohexanoyl-[acp] + ACP + CO2 | cytosol | 2.3.1.179, 2.3.1.180, 2.3.1.41 | aph:APH_0930 | -
3-Hydroxyhexanoyl-[Acyl-Carrier Protein] Reductase | D-3-Hydroxyhexanoyl-[acp] + NADP <=> NADPH + 3-Oxohexanoyl-[acp] | cytosol | 1.1.1.100, 2.3.1.85, 2.3.1.86 | aph:APH_0668 or tti:THITH_04725 or lyb:C3943_19240 | -
3-oxo-decanoyl-[acyl-carrier protein] synthase | Octanoyl-ACP + Malonyl-acyl-carrierprotein- <=> 3-oxodecanoyl-acp + CO2 + ACP | cytosol | 2.3.1.179, 2.3.1.180, 2.3.1.41 | aph:APH_0930 | -
(3R)-3-Hydroxydecanoyl-[acyl-carrier-protein]:NADP+ oxidoreductase | (R)-3-Hydroxydecanoyl-[acyl-carrier protein] + NADP <=> NADPH + H+ + 3-oxodecanoyl-acp | cytosol | 1.1.1.100, 2.3.1.85, 2.3.1.86 | aph:APH_0668 or tti:THITH_04725 or lyb:C3943_19240 | -
Beta-Ketoacyl-Acp Synthetase | Dodecanoyl-ACP + Malonyl-acyl-carrierprotein- <=> 3-oxotetradecanoyl-acp + CO2 + ACP | cytosol | 2.3.1.179, 2.3.1.180, 2.3.1.41 | aph:APH_0930 | -
3-Oxo-Meristoyl-[Acyl-Carrier Protein] Reductase | HMA + NADP <=> NADPH + 3-oxotetradecanoyl-acp | cytosol | 1.1.1.100, 2.3.1.85, 2.3.1.86 | aph:APH_0668 or tti:THITH_04725 or lyb:C3943_19240 | -
3-oxo-octanoyl-[acyl-carrier protein] synthase | Hexanoyl-ACP + H+ + Malonyl-acyl-carrierprotein- <=> 3-oxooctanoyl-acp + CO2 + ACP | cytosol | 2.3.1.179, 2.3.1.180, 2.3.1.41 | aph:APH_0930 | -
(3R)-3-Hydroxyoctanoyl-[acyl-carrier-protein]:NADP+ oxidoreductase | (R)-3-Hydroxyoctanoyl-[acyl-carrier protein] + NADP <=> NADPH + H+ + 3-oxooctanoyl-acp | cytosol | 1.1.1.100, 2.3.1.85, 2.3.1.86 | aph:APH_0668 or tti:THITH_04725 or lyb:C3943_19240 | -
Acetoacetyl-[Acyl-Carrier Protein] Synthase | Acetyl-ACP + Malonyl-acyl-carrierprotein- <=> Acetoacetyl-ACP + CO2 + ACP | cytosol | 2.3.1.179, 2.3.1.180, 2.3.1.41 | aph:APH_0930 | -
(3R)-3-Hydroxybutanoyl-[acyl-carrier protein]:NADP+ oxidoreductase | (R)-3-Hydroxybutanoyl-[acyl-carrier protein] + NADP <=> NADPH + Acetoacetyl-ACP | cytosol | 1.1.1.100, 2.3.1.85, 2.3.1.86 | aph:APH_0668 or tti:THITH_04725 or lyb:C3943_19240 | -
3-oxo-dodecanoyl-[acyl-carrier protein] synthase | Decanoyl-ACP + Malonyl-acyl-carrierprotein- <=> 3-oxododecanoyl-acp + CO2 + ACP | cytosol | 2.3.1.179, 2.3.1.180, 2.3.1.41 | aph:APH_0930 | -
3-Oxo-Dodecanoyl-[Acyl-Carrier Protein] Reductase | D-3-Hydroxydodecanoyl-[acp] + NADP <=> NADPH + 3-oxododecanoyl-acp | cytosol | 1.1.1.100, 2.3.1.85, 2.3.1.86 | aph:APH_0668 or tti:THITH_04725 or lyb:C3943_19240 | -
3-Oxoacyl-[Acyl-Carrier-Protein] Synthase Homolog | hexadecanoyl-acp + H+ + Malonyl-acyl-carrierprotein- <=> 3-Oxostearoyl-[acp] + CO2 + ACP | cytosol | 2.3.1.-, 2.3.1.179, 2.3.1.41 | aph:APH_0930 | -
FabD | H+ + Malonyl-CoA + ACP <=> CoA + Malonyl-acyl-carrierprotein- | cytosol | 2.3.1.39, 2.3.1.85, 2.3.1.86 | aph:APH_0092 | -
3-oxoacyl-[acyl-carrier-protein] reductase | NADPH + H+ + 3-Oxostearoyl-[acp] <=> 3-Hydroxystearoyl-[acp] + NADP | cytosol | 1.1.1.100 | aph:APH_0668 or tti:THITH_04725 or lyb:C3943_19240 | -
3-Hydroxyacyl-Thioester Dehydratase | 3-Hydroxystearoyl-[acp] <=> (2E)-Octadecenoyl-[acp] + H2O | cytosol | 4.2.1.- | aph:APH_1208 | -
Trans-Octadec-2-Enoyl-[Acyl-Carrier-Protein] Reductase | Stearoyl-[acyl-carrier protein] + NAD <=> NADH + H+ + (2E)-Octadecenoyl-[acp] | cytosol | 1.3.1.-, 1.3.1.9 | aph:APH_0473 or aph:APH_1048 | -
Fatty-Acid Synthase | (R)-3-Hydroxyoctanoyl-[acyl-carrier protein] <=> (2E)-Octenoyl-[acp] + H2O | cytosol | 2.3.1.85, 2.3.1.86, 4.2.1.58 | aph:APH_1208 | -
Enoyl-[Acyl-Carrier-Protein] Reductase (Nadph) (N-C8:0) | NADPH + H+ + (2E)-Octenoyl-[acp] <=> NADP + Octanoyl-ACP | cytosol | 1.3.1.10, 1.3.1.39, 2.3.1.85 | aph:APH_0473 | -
Trans Oct-2-Enoyl-[Acp] Reductase | NAD + Octanoyl-ACP <=> NADH + H+ + (2E)-Octenoyl-[acp] | cytosol | 1.3.1.9, 2.3.1.86 | aph:APH_0473 or aph:APH_1048 | -
Fatty-Acid Synthase | D-3-Hydroxyhexanoyl-[acp] <=> (2E)-Hexenoyl-[acp] + H2O | cytosol | 2.3.1.85, 2.3.1.86, 4.2.1.58 | aph:APH_1208 | -
Enoyl-[Acyl-Carrier-Protein] Reductase (Nadph) (N-C6:0) | NADPH + H+ + (2E)-Hexenoyl-[acp] <=> NADP + Hexanoyl-ACP | cytosol | 1.3.1.10, 1.3.1.39, 2.3.1.85 | aph:APH_0473 | -
Trans Hex-2-Enoyl-[Acp]-Reductase | NAD + Hexanoyl-ACP <=> NADH + H+ + (2E)-Hexenoyl-[acp] | cytosol | 1.3.1.9, 2.3.1.86 | aph:APH_0473 or aph:APH_1048 | -
Fatty-Acid Synthase | (R)-3-Hydroxydecanoyl-[acyl-carrier protein] <=> (2E)-Decenoyl-[acp] + H2O + H+ | cytosol | 2.3.1.85, 2.3.1.86, 4.2.1.58 | aph:APH_1208 | -
2enoyl-acp reductase (c10:0) | NAD + Decanoyl-ACP <=> NADH + 2 H+ + (2E)-Decenoyl-[acp] | cytosol | 1.3.1.9, 2.3.1.86 | aph:APH_0473 or aph:APH_1048 | -
Enoyl-[Acyl-Carrier-Protein] Reductase (Nadph) (N-C10:0) | NADPH + 2 H+ + (2E)-Decenoyl-[acp] <=> NADP + Decanoyl-ACP | cytosol | 1.3.1.10, 2.3.1.85 | aph:APH_0473 | -
Crotonoyl-[Acyl-Carrier-Protein] Hydratase | (R)-3-Hydroxybutanoyl-[acyl-carrier protein] <=> But-2-enoyl-[acyl-carrier protein] + H2O | cytosol | 4.2.1.58 | aph:APH_1208 | -
2enoyl-acp reductase (c4:0) | NAD + Butyryl-ACP <=> NADH + 2 H+ + But-2-enoyl-[acyl-carrier protein] | cytosol | 1.3.1.9, 2.3.1.86 | aph:APH_0473 or aph:APH_1048 | -
Enoyl-[Acyl-Carrier-Protein] Reductase (Nadph) (N-C4:0) | NADPH + 2 H+ + But-2-enoyl-[acyl-carrier protein] <=> NADP + Butyryl-ACP | cytosol | 1.3.1.10 | aph:APH_0473 | -
Fatty-Acid Synthase | D-3-Hydroxydodecanoyl-[acp] <=> (2E)-Dodecenoyl-[acp] + H2O | cytosol | 2.3.1.85, 2.3.1.86, 4.2.1.58 | aph:APH_1208 | -
Trans Dodec-2-Enoyl-[Acp] Reductase | NAD + Dodecanoyl-ACP <=> NADH + 2 H+ + (2E)-Dodecenoyl-[acp] | cytosol | 1.3.1.9, 2.3.1.86 | aph:APH_0473 or aph:APH_1048 | -
Enoyl-[Acyl-Carrier-Protein] Reductase (Nadph) (N-C12:0) | NADPH + 2 H+ + (2E)-Dodecenoyl-[acp] <=> NADP + Dodecanoyl-ACP | cytosol | 1.3.1.10, 1.3.1.39, 2.3.1.85 | aph:APH_0473 | -
Fatty-Acid Synthase | HMA <=> (2E)-Tetradecenoyl-[acp] + H2O | cytosol | 2.3.1.85, 2.3.1.86, 4.2.1.59 | aph:APH_1208 | -
C-acyltransferase(decarboxylating, oxoacyl- and enoyl-reducing) | NAD + Myristoyl-ACP <=> NADH + 2 H+ + (2E)-Tetradecenoyl-[acp] | cytosol | 1.3.1.9, 2.3.1.86 | aph:APH_0473 or aph:APH_1048 | -
C-acyltransferase(decarboxylating, oxoacyl- and enoyl-reducing and | NADP + Myristoyl-ACP <=> NADPH + 2 H+ + (2E)-Tetradecenoyl-[acp] | cytosol | 1.3.1.10, 2.3.1.85 | aph:APH_0473 | -
Fatty-Acid Synthase | 2 H+ + R-3-hydroxypalmitoyl-acyl-carrierprotein- <=> (2E)-Hexadecenoyl-[acp] + H2O | cytosol | 2.3.1.85, 2.3.1.86, 4.2.1.61 | aph:APH_1208 | -
Hexadecanoyl-[Acyl-Carrier Protein:Malonyl-Coa | NADPH + H+ + (2E)-Hexadecenoyl-[acp] <=> NADP + hexadecanoyl-acp | cytosol | 1.3.1.10, 2.3.1.85 | aph:APH_0473 | -
2enoyl-acp reductase (c16:0) | NAD + hexadecanoyl-acp <=> NADH + H+ + (2E)-Hexadecenoyl-[acp] | cytosol | 1.3.1.9, 2.3.1.86 | aph:APH_0473 or aph:APH_1048 | -

Genes: aph:APH_0930, aph:APH_0668, tti:THITH_04725, lyb:C3943_19240, aph:APH_0092, aph:APH_1208, aph:APH_0473, aph:APH_1048

Subsystem: Fatty acid biosynthesis